# Microbial metabolism in diverse environments - Burkholderia cenocepacia DDS 22E-1 (part 4 of 4)
KEGG pathway bcen01120
Organism: Burkholderia cenocepacia DDS 22E-1 (Prokaryotes > Bacteria > Betaproteobacteria > Burkholderia)
The steps and any description are KEGG's general ones. This genome's genes are matched to them by orthology.

[Further reactions]
2,3,4,5-Tetrahydrodipicolinate <=> N-Succinyl-2-L-amino-6-oxoheptanedioate. Succinyl-CoA + 2,3,4,5-Tetrahydrodipicolinate + H2O <=> CoA + N-Succinyl-2-L-amino-6-oxoheptanedioate (R04365, EC 2.3.1.117). Catalysed by 2,3,4,5-tetrahydropyridine-2,6-dicarboxylate N-succinyltransferase: dapD (DM39_2092).
N-Succinyl-LL-2,6-diaminoheptanedioate <=> N-Succinyl-2-L-amino-6-oxoheptanedioate. N-Succinyl-LL-2,6-diaminoheptanedioate + 2-Oxoglutarate <=> N-Succinyl-2-L-amino-6-oxoheptanedioate + L-Glutamate (R04475, EC 2.6.1.17). Catalysed by acetylornithine/N-succinyldiaminopimelate aminotransferase: argD (DM39_2577); N-succinyldiaminopimelate aminotransferase: dapC (DM39_2091).
4-Carboxy-4-hydroxy-2-oxoadipate <=> (1E,3E)-4-Hydroxybuta-1,3-diene-1,2,4-tricarboxylate. 4-Carboxy-4-hydroxy-2-oxoadipate <=> (1E)-4-Oxobut-1-ene-1,2,4-tricarboxylate + H2O (R04478, EC 4.2.1.83). Catalysed by 4-oxalmesaconate hydratase: ligJ (DM39_6317), ligJ (DM39_6516), ligJ (DM39_6583).
cis-4-Carboxymethylenebut-2-en-4-olide <=> 2-Maleylacetate. cis-4-Carboxymethylenebut-2-en-4-olide + H2O <=> 2-Maleylacetate (R03893, EC 3.1.1.45). Catalysed by carboxymethylenebutenolidase: DM39_4274, DM39_6278, DM39_6701, DM39_82.
3-Sulfocatechol <=> 2-Hydroxymuconate. 3-Sulfocatechol + Oxygen + H2O <=> 2-Hydroxymuconate + Sulfite (R07795, EC 1.13.11.2). Catalysed by catechol 2,3-dioxygenase: DM39_4837.
Ethanol <=> Acetaldehyde. Ethanol + 2 Ferricytochrome c <=> 2 Ferrocytochrome c + Acetaldehyde + 2 H+ (R05198, EC 1.1.2.8). Catalysed by alcohol dehydrogenase (cytochrome c): DM39_5476.
1,2-Dichloroethane <=> 2-Chloroethanol. 1,2-Dichloroethane + H2O <=> 2-Chloroethanol + Hydrochloric acid (R05284, EC 3.8.1.5). Catalysed by haloalkane dehalogenase: dhaA (DM39_1977), dhaA (DM39_2021).
2-Chloroethanol <=> Chloroacetaldehyde. 2-Chloroethanol + 2 Ferricytochrome c <=> Chloroacetaldehyde + 2 Ferrocytochrome c + 2 H+ (R05285, EC 1.1.2.8). Catalysed by alcohol dehydrogenase (cytochrome c): DM39_5476.
Chloroacetaldehyde <=> Chloroacetic acid. Chloroacetaldehyde + NAD+ + H2O <=> Chloroacetic acid + NADH + H+ (R05286, EC 1.2.1.3). Catalysed by aldehyde dehydrogenase (NAD+): DM39_1721, DM39_2505, DM39_5227, DM39_6419, DM39_6423, DM39_6446, DM39_6537, DM39_6779.
Chloroacetic acid <=> Glycolate. Chloroacetic acid + H2O <=> Glycolate + Hydrochloric acid (R05287, EC 3.8.1.2, 3.8.1.3). Catalysed by 2-haloacid dehalogenase: dehII (DM39_2113), DM39_324, dehII (DM39_3866); haloacetate dehalogenase: DM39_3060.
4-Methylmuconolactone <=> 3-Methyl-cis,cis-hexadienedioate (R05300, EC 5.5.1.1). Catalysed by muconate cycloisomerase: DM39_4374, catB.
trans-1,3-Dichloropropene <=> trans-3-Chloro-2-propene-1-ol. trans-1,3-Dichloropropene + H2O <=> trans-3-Chloro-2-propene-1-ol + Hydrochloric acid (R05367, EC 3.8.1.5). Catalysed by haloalkane dehalogenase: dhaA.
trans-3-Chloro-2-propene-1-ol <=> trans-3-Chloroallyl aldehyde. trans-3-Chloro-2-propene-1-ol + NAD+ <=> trans-3-Chloroallyl aldehyde + NADH + H+ (R05233, EC 1.1.1.1). Catalysed by alcohol dehydrogenase: DM39_1724; S-(hydroxymethyl)glutathione dehydrogenase / alcohol dehydrogenase: DM39_2688, DM39_6473; alcohol dehydrogenase, propanol-preferring: DM39_1230, DM39_3427, DM39_3508.
trans-3-Chloroallyl aldehyde <=> trans-3-Chloroacrylic acid. trans-3-Chloroallyl aldehyde + H2O <=> trans-3-Chloroacrylic acid + 2 H+ (R05237, EC 1.2.1.3). Catalysed by aldehyde dehydrogenase (NAD+): DM39_1721, DM39_2505, DM39_5227, DM39_6419, DM39_6423, DM39_6446, DM39_6537, DM39_6779.
cis-1,3-Dichloropropene <=> cis-3-Chloro-2-propene-1-ol. cis-1,3-Dichloropropene + H2O <=> cis-3-Chloro-2-propene-1-ol + Hydrochloric acid (R05368, EC 3.8.1.5). Catalysed by haloalkane dehalogenase: dhaA.
cis-3-Chloro-2-propene-1-ol <=> cis-3-Chloroallyl aldehyde. cis-3-Chloro-2-propene-1-ol + NAD+ <=> cis-3-Chloroallyl aldehyde + NADH + H+ (R05234, EC 1.1.1.1). Catalysed by alcohol dehydrogenase: DM39_1724; S-(hydroxymethyl)glutathione dehydrogenase / alcohol dehydrogenase: DM39_2688, DM39_6473; alcohol dehydrogenase, propanol-preferring: DM39_1230, DM39_3427, DM39_3508.
cis-3-Chloroallyl aldehyde <=> cis-3-Chloroacrylic acid. cis-3-Chloroallyl aldehyde + H2O <=> cis-3-Chloroacrylic acid + 2 H+ (R05238, EC 1.2.1.3). Catalysed by aldehyde dehydrogenase (NAD+): DM39_1721, DM39_2505, DM39_5227, DM39_6419, DM39_6423, DM39_6446, DM39_6537, DM39_6779.
4-Hydroxyphthalate <=> 3-Hydroxybenzoate. 4-Hydroxyphthalate <=> 3-Hydroxybenzoate + CO2 (R05375, EC 4.1.1.55). Catalysed by 4,5-dihydroxyphthalate decarboxylase: DM39_6345.
1,3,4,6-Tetrachloro-1,4-cyclohexadiene <=> 2,4,5-Trichloro-2,5-cyclohexadiene-1-ol. 1,3,4,6-Tetrachloro-1,4-cyclohexadiene + H2O <=> 2,4,5-Trichloro-2,5-cyclohexadiene-1-ol + Hydrochloric acid (R05369, EC 3.8.1.5). Catalysed by haloalkane dehalogenase: dhaA.
2,4,5-Trichloro-2,5-cyclohexadiene-1-ol <=> 2,5-Dichloro-2,5-cyclohexadiene-1,4-diol. 2,4,5-Trichloro-2,5-cyclohexadiene-1-ol + H2O <=> 2,5-Dichloro-2,5-cyclohexadiene-1,4-diol + Hydrochloric acid (R05370, EC 3.8.1.5). Catalysed by haloalkane dehalogenase: dhaA.
2,4-Dichlorophenol <=> 3,5-Dichlorocatechol. 2,4-Dichlorophenol + Oxygen + NADPH + H+ <=> 3,5-Dichlorocatechol + NADP+ + H2O (R03997, EC 1.14.13.20). Catalysed by 2,4-dichlorophenol 6-monooxygenase: tfdB (DM39_5592).
3-Vinylcatechol <=> 2-Hydroxy-6-oxoocta-2,4,7-trienoate. 3-Vinylcatechol + Oxygen <=> 2-Hydroxy-6-oxoocta-2,4,7-trienoate (R05404, EC 1.13.11.2). Catalysed by catechol 2,3-dioxygenase: DM39_4837.
2-Hydroxy-6-oxoocta-2,4,7-trienoate <=> 2-Hydroxy-2,4-pentadienoate + Acrylic acid. 2-Hydroxy-6-oxoocta-2,4,7-trienoate + H2O <=> 2-Hydroxy-2,4-pentadienoate + Acrylic acid (R05362, EC 3.7.1.9). Catalysed by 2-hydroxymuconate-semialdehyde hydrolase: xylF.
Phenylacetaldehyde <=> Phenylacetic acid. Phenylacetaldehyde + NAD+ + H2O <=> Phenylacetic acid + NADH + H+ (R02536, EC 1.2.1.39). Catalysed by phenylacetaldehyde dehydrogenase: DM39_4065, DM39_4451, feaB (DM39_5850), DM39_6815.
Benzoylacetyl-CoA <=> Benzoyl-CoA. Benzoylacetyl-CoA + CoA <=> Benzoyl-CoA + Acetyl-CoA (R05506, EC 2.3.1.16). Catalysed by acetyl-CoA acyltransferase: DM39_2810.
3-(3-Hydroxyphenyl)propanoic acid <=> 3-(2,3-Dihydroxyphenyl)propanoate. 3-(3-Hydroxyphenyl)propanoic acid + Oxygen + NADH + H+ <=> 3-(2,3-Dihydroxyphenyl)propanoate + H2O + NAD+ (R06786, EC 1.14.13.127). Catalysed by 3-(3-hydroxy-phenyl)propionate hydroxylase: DM39_4116, DM39_4971, DM39_628, DM39_6548, DM39_846.
Phenylpropanoate <=> cis-3-(Carboxy-ethyl)-3,5-cyclo-hexadiene-1,2-diol. Phenylpropanoate + Oxygen + NADH + H+ <=> cis-3-(Carboxy-ethyl)-3,5-cyclo-hexadiene-1,2-diol + NAD+ (R06782, EC 1.14.12.19). Catalysed by 3-phenylpropionate/trans-cinnamate dioxygenase ferredoxin reductase component: DM39_2770, DM39_4068, DM39_5968; 3-phenylpropionate/trans-cinnamate dioxygenase ferredoxin component: DM39_2771, DM39_5956.
4-Chlorophenol <=> 4-Chlorocatechol. 4-Chlorophenol + Oxygen + NADPH + H+ <=> 4-Chlorocatechol + NADP+ + H2O (R05441, EC 1.14.13.20). Catalysed by 2,4-dichlorophenol 6-monooxygenase: tfdB.
4-Chlorocatechol <=> 3-Chloro-cis,cis-muconate. 4-Chlorocatechol + Oxygen <=> 3-Chloro-cis,cis-muconate (R04258, EC 1.13.11.1). Catalysed by catechol 1,2-dioxygenase: catA.
4-Chlorocatechol <=> 5-Chloro-2-hydroxymuconic semialdehyde. 4-Chlorocatechol + Oxygen <=> 5-Chloro-2-hydroxymuconic semialdehyde (R05406, EC 1.13.11.2). Catalysed by catechol 2,3-dioxygenase: DM39_4837.
cis-2-Chloro-4-carboxymethylenebut-2-en-1,4-olide <=> 2-Chloromaleylacetate. cis-2-Chloro-4-carboxymethylenebut-2-en-1,4-olide + H2O <=> 2-Chloromaleylacetate (R05511, EC 3.1.1.45). Catalysed by carboxymethylenebutenolidase: DM39_4274, DM39_6278, DM39_6701, DM39_82.
trans-4-Carboxymethylenebut-2-en-4-olide <=> 2-Maleylacetate. trans-4-Carboxymethylenebut-2-en-4-olide + H2O <=> 2-Maleylacetate (R06838, EC 3.1.1.45). Catalysed by carboxymethylenebutenolidase: DM39_4274, DM39_6278, DM39_6701, DM39_82.
Urea-1-carboxylate <=> CO2. Urea-1-carboxylate + H2O <=> 2 CO2 + 2 Ammonia (R00005, EC 3.5.1.54). Catalysed by allophanate hydrolase: atzF (DM39_3455).
Ferulate <=> Feruloyl-CoA. Ferulate + CoA + ATP <=> Feruloyl-CoA + Products of ATP breakdown (R05744, EC 6.2.1.34). Catalysed by trans-feruloyl-CoA synthase: DM39_5, DM39_5054.
N-Cyclohexylformamide <=> Cyclohexyl isocyanide. N-Cyclohexylformamide <=> Cyclohexyl isocyanide + H2O (R05771, EC 4.2.1.103). Catalysed by cyclohexyl-isocyanide hydratase: DM39_2748.
(4S,7R)-4-Isopropenyl-7-methyl-2-oxo-oxepanone <=> (3S)-6-Hydroxy-3-isopropenyl-heptanoate. (4S,7R)-4-Isopropenyl-7-methyl-2-oxo-oxepanone + H2O <=> (3S)-6-Hydroxy-3-isopropenyl-heptanoate (R06392, EC 3.1.1.83). Catalysed by epsilon-lactone hydrolase: DM39_2836.
Limonene-1,2-epoxide <=> Limonene-1,2-diol. Limonene-1,2-epoxide + H2O <=> Limonene-1,2-diol (R05784, EC 3.3.2.8). Catalysed by limonene-1,2-epoxide hydrolase: DM39_4070.
2,5-Dichloro-carboxymethylenebut-2-en-4-olide <=> 2,5-Dichloro-4-oxohex-2-enedioate. 2,5-Dichloro-carboxymethylenebut-2-en-4-olide + H2O <=> 2,5-Dichloro-4-oxohex-2-enedioate (R06835, EC 3.1.1.45). Catalysed by carboxymethylenebutenolidase: DM39_4274, DM39_6278, DM39_6701, DM39_82.
2,5-Dichloro-4-oxohex-2-enedioate <=> 2-Chloro-3-oxoadipate. 2,5-Dichloro-4-oxohex-2-enedioate + 2 NADH + 2 H+ <=> 2-Chloro-3-oxoadipate + Hydrochloric acid + 2 NAD+ (R06848, EC 1.3.1.32). Catalysed by maleylacetate reductase: DM39_2006, tfdF, DM39_6780.
4-Hydroxyphenacyl alcohol <=> 4-Hydroxybenzoate. 4-Hydroxyphenacyl alcohol + Oxygen <=> 4-Hydroxybenzoate + Formate (R01305, EC 1.13.11.41). Catalysed by 2,4'-dihydroxyacetophenone dioxygenase: DM39_1244, DM39_3569, DM39_4958, DM39_4977.
1-Hydroxymethylnaphthalene <=> 1-Naphthaldehyde. 1-Hydroxymethylnaphthalene + NAD+ <=> 1-Naphthaldehyde + NADH + H+ (R06917, EC 1.1.1.1). Catalysed by alcohol dehydrogenase: DM39_1724; S-(hydroxymethyl)glutathione dehydrogenase / alcohol dehydrogenase: DM39_2688, DM39_6473; alcohol dehydrogenase, propanol-preferring: DM39_1230, DM39_3427, DM39_3508.
(2-Naphthyl)methanol <=> 2-Naphthaldehyde. (2-Naphthyl)methanol + NAD+ <=> 2-Naphthaldehyde + NADH + H+ (R06927, EC 1.1.1.1). Catalysed by alcohol dehydrogenase: DM39_1724; S-(hydroxymethyl)glutathione dehydrogenase / alcohol dehydrogenase: DM39_2688, DM39_6473; alcohol dehydrogenase, propanol-preferring: DM39_1230, DM39_3427, DM39_3508.
2-Phenylacetamide <=> Phenylacetic acid. 2-Phenylacetamide + H2O <=> Phenylacetic acid + Ammonia (R02540, EC 3.5.1.4). Catalysed by amidase: amiE, DM39_4516, DM39_5979, DM39_81.
Phenylacetonitrile <=> Phenylacetic acid. Phenylacetonitrile + 2 H2O <=> Phenylacetic acid + Ammonia (R07855, EC 3.5.5.1). Catalysed by nitrilase: nit2 (DM39_513).
alpha-Oxo-benzeneacetic acid <=> Benzaldehyde. alpha-Oxo-benzeneacetic acid <=> Benzaldehyde + CO2 (R01764, EC 4.1.1.7). Catalysed by benzoylformate decarboxylase: mdlC.
beta-1,2,3,4,5,6-Hexachlorocyclohexane <=> beta-2,3,4,5,6-Pentachlorocyclohexanol. beta-1,2,3,4,5,6-Hexachlorocyclohexane + H2O <=> beta-2,3,4,5,6-Pentachlorocyclohexanol + Hydrochloric acid (R07669, EC 3.8.1.5). Catalysed by haloalkane dehalogenase: dhaA.
beta-2,3,4,5,6-Pentachlorocyclohexanol <=> beta-2,3,5,6-Tetrachloro-1,4-cyclohexanediol. beta-2,3,4,5,6-Pentachlorocyclohexanol + H2O <=> beta-2,3,5,6-Tetrachloro-1,4-cyclohexanediol + Hydrochloric acid (R07670, EC 3.8.1.5). Catalysed by haloalkane dehalogenase: dhaA.
3-Hydroxy-5-oxohexanoate <=> 3-Hydroxy-5-oxohexanoyl-CoA. 3-Hydroxy-5-oxohexanoate + Acetyl-CoA <=> 3-Hydroxy-5-oxohexanoyl-CoA + Acetate (R07832, EC 2.8.3.8). Catalysed by acetate CoA/acetoacetate CoA-transferase alpha subunit: DM39_3658; acetate CoA/acetoacetate CoA-transferase beta subunit: ctfB (DM39_3657).
Thiobenzamide <=> Thiobenzamide S-oxide. Thiobenzamide + Oxygen + NADPH + H+ <=> Thiobenzamide S-oxide + NADP+ + H2O (R07836, EC 1.14.13.-). Catalysed by monooxygenase: ethA (DM39_4473), ethA (DM39_6745).
Thiobenzamide S-oxide <=> Thiobenzamide S,S-dioxide. Thiobenzamide S-oxide + NADPH + H+ + Oxygen <=> Thiobenzamide S,S-dioxide + NADP+ + H2O (R07837, EC 1.14.13.-). Catalysed by monooxygenase: ethA.
Benzonitrile <=> Benzoate. Benzonitrile + 2 H2O <=> Benzoate + Ammonia (R05591, EC 3.5.5.1). Catalysed by nitrilase: nit2.
Benzamide <=> Benzoate. Benzamide + H2O <=> Benzoate + Ammonia (R05590, EC 3.5.1.4). Catalysed by amidase: amiE, DM39_4516, DM39_5979, DM39_81.
Trinitrotoluene <=> 4-Hydroxylamino-2,6-dinitrotoluene. Trinitrotoluene + 2 NADPH + 2 H+ <=> 4-Hydroxylamino-2,6-dinitrotoluene + 2 NADP+ + H2O (R08014, EC 1.-.-.-). Catalysed by N-ethylmaleimide reductase: DM39_5255.
Trinitrotoluene <=> 4-Hydroxylamino-2,6-dinitrotoluene. Trinitrotoluene + 2 NADH + 2 H+ <=> 4-Hydroxylamino-2,6-dinitrotoluene + 2 NAD+ + H2O (R08017, EC 1.-.-.-). Catalysed by N-ethylmaleimide reductase: DM39_5255.
Trinitrotoluene <=> 2-Hydroxylamino-4,6-dinitrotoluene. Trinitrotoluene + 2 NADH + 2 H+ <=> 2-Hydroxylamino-4,6-dinitrotoluene + 2 NAD+ + H2O (R08042, EC 1.-.-.-). Catalysed by N-ethylmaleimide reductase: DM39_5255.
2-Fluorobenzoate <=> 2-Fluorocyclohexadiene-cis,cis-1,2-diol-1-carboxylate. 2-Fluorobenzoate + NADH + H+ + Oxygen <=> 2-Fluorocyclohexadiene-cis,cis-1,2-diol-1-carboxylate + NAD+ (R08100, EC 1.14.12.10). Catalysed by benzoate/toluate 1,2-dioxygenase subunit alpha: cbdA; benzoate/toluate 1,2-dioxygenase subunit beta: benB; benzoate/toluate 1,2-dioxygenase reductase component: DM39_5093.
2-Fluorobenzoate <=> 6-Fluorocyclohexadiene-cis,cis-1,2-diol-1-carboxylate. 2-Fluorobenzoate + NADH + H+ + Oxygen <=> 6-Fluorocyclohexadiene-cis,cis-1,2-diol-1-carboxylate + NAD+ (R08101, EC 1.14.12.10). Catalysed by benzoate/toluate 1,2-dioxygenase subunit alpha: cbdA; benzoate/toluate 1,2-dioxygenase subunit beta: benB; benzoate/toluate 1,2-dioxygenase reductase component: DM39_5093.
3-Fluorocatechol <=> 2-Fluoro-cis,cis-muconate. 3-Fluorocatechol + Oxygen <=> 2-Fluoro-cis,cis-muconate (R08114, EC 1.13.11.1). Catalysed by catechol 1,2-dioxygenase: catA.
5-Fluoromuconolactone <=> 2-Maleylacetate. 5-Fluoromuconolactone + H2O <=> 2-Maleylacetate + Hydrofluoric acid (R08120, EC 3.1.1.45). Catalysed by carboxymethylenebutenolidase: DM39_4274, DM39_6278, DM39_6701, DM39_82.
4-Fluorocatechol <=> 3-Fluoro-cis,cis-muconate. 4-Fluorocatechol + Oxygen <=> 3-Fluoro-cis,cis-muconate (R08115, EC 1.13.11.1). Catalysed by catechol 1,2-dioxygenase: catA.
3-Fluoro-cis,cis-muconate <=> 4-Fluoromuconolactone (R08116, EC 5.5.1.1). Catalysed by muconate cycloisomerase: DM39_4374, catB.
4-Fluoromuconolactone <=> 2-Maleylacetate. 4-Fluoromuconolactone + H2O <=> 2-Maleylacetate + Hydrofluoric acid (R08121, EC 3.1.1.45). Catalysed by carboxymethylenebutenolidase: DM39_4274, DM39_6278, DM39_6701, DM39_82.
3-Fluorobenzoate <=> 3-Fluorocyclohexadiene-cis,cis-1,2-diol-1-carboxylate. 3-Fluorobenzoate + NADH + Oxygen + H+ <=> 3-Fluorocyclohexadiene-cis,cis-1,2-diol-1-carboxylate + NAD+ (R08108, EC 1.14.12.10). Catalysed by benzoate/toluate 1,2-dioxygenase subunit alpha: cbdA; benzoate/toluate 1,2-dioxygenase subunit beta: benB; benzoate/toluate 1,2-dioxygenase reductase component: DM39_5093.
3-Fluorocyclohexadiene-cis,cis-1,2-diol-1-carboxylate <=> 3-Fluorocatechol. 3-Fluorocyclohexadiene-cis,cis-1,2-diol-1-carboxylate + NAD+ <=> 3-Fluorocatechol + NADH + CO2 + H+ (R08111, EC 1.3.1.25). Catalysed by dihydroxycyclohexadiene carboxylate dehydrogenase: DM39_5094.
3-Fluorobenzoate <=> 5-Fluorocyclohexadiene-cis,cis-1,2-diol-1-carboxylate. 3-Fluorobenzoate + NADH + H+ + Oxygen <=> 5-Fluorocyclohexadiene-cis,cis-1,2-diol-1-carboxylate + NAD+ (R08109, EC 1.14.12.10). Catalysed by benzoate/toluate 1,2-dioxygenase subunit alpha: cbdA; benzoate/toluate 1,2-dioxygenase subunit beta: benB; benzoate/toluate 1,2-dioxygenase reductase component: DM39_5093.
5-Fluorocyclohexadiene-cis,cis-1,2-diol-1-carboxylate <=> 4-Fluorocatechol. 5-Fluorocyclohexadiene-cis,cis-1,2-diol-1-carboxylate + NAD+ <=> 4-Fluorocatechol + NADH + CO2 + H+ (R08112, EC 1.3.1.25). Catalysed by dihydroxycyclohexadiene carboxylate dehydrogenase: DM39_5094.
4-Fluorobenzoate <=> 4-Fluorocyclohexadiene-cis,cis-1,2-diol-1-carboxylate. 4-Fluorobenzoate + NADH + H+ + Oxygen <=> 4-Fluorocyclohexadiene-cis,cis-1,2-diol-1-carboxylate + NAD+ (R08110, EC 1.14.12.10). Catalysed by benzoate/toluate 1,2-dioxygenase subunit alpha: cbdA; benzoate/toluate 1,2-dioxygenase subunit beta: benB; benzoate/toluate 1,2-dioxygenase reductase component: DM39_5093.
4-Fluorocyclohexadiene-cis,cis-1,2-diol-1-carboxylate <=> 4-Fluorocatechol. 4-Fluorocyclohexadiene-cis,cis-1,2-diol-1-carboxylate + NAD+ <=> 4-Fluorocatechol + NADH + CO2 + H+ (R08113, EC 1.3.1.25). Catalysed by dihydroxycyclohexadiene carboxylate dehydrogenase: DM39_5094.
L-Fucono-1,5-lactone <=> L-Fuconate. L-Fucono-1,5-lactone + H2O <=> L-Fuconate (R10689, EC 3.1.1.120). Catalysed by L-fucono-1,5-lactonase: DM39_6875, DM39_6886.
L-Fuconate <=> 2-Dehydro-3-deoxy-L-fuconate. L-Fuconate <=> 2-Dehydro-3-deoxy-L-fuconate + H2O (R03688, EC 4.2.1.68). Catalysed by L-fuconate dehydratase: DM39_6869.
2-Dehydro-3-deoxy-L-fuconate <=> 2,4-Diketo-3-deoxy-L-fuconate. 2-Dehydro-3-deoxy-L-fuconate + NAD+ <=> 2,4-Diketo-3-deoxy-L-fuconate + NADH + H+ (R10690, EC 1.1.1.434). Catalysed by 2-dehydro-3-deoxy-L-fuconate 4-dehydrogenase: DM39_6867.
Tetrachlorocatechol <=> Tetrachloro-cis,cis-muconate. Tetrachlorocatechol + Oxygen <=> Tetrachloro-cis,cis-muconate (R09134, EC 1.13.11.1). Catalysed by catechol 1,2-dioxygenase: catA.
2,3,5-Trichlorodienelactone <=> 2,3,5-Trichloromaleylacetate. 2,3,5-Trichlorodienelactone + H2O <=> 2,3,5-Trichloromaleylacetate (R09136, EC 3.1.1.45). Catalysed by carboxymethylenebutenolidase: DM39_4274, DM39_6278, DM39_6701, DM39_82.
2,3,5-Trichloromaleylacetate <=> 2,4-Dichloro-3-oxoadipate. 2,3,5-Trichloromaleylacetate + 2 NADH + 2 H+ <=> 2,4-Dichloro-3-oxoadipate + 2 NAD+ + Hydrochloric acid (R09137, EC 1.3.1.32). Catalysed by maleylacetate reductase: DM39_2006, tfdF, DM39_6780.
2,3,5-Trichloromaleylacetate <=> 2,4-Dichloro-3-oxoadipate. 2,3,5-Trichloromaleylacetate + 2 NADPH + 2 H+ <=> 2,4-Dichloro-3-oxoadipate + 2 NADP+ + Hydrochloric acid (R09138, EC 1.3.1.32). Catalysed by maleylacetate reductase: DM39_2006, tfdF, DM39_6780.
3-Chloro-2-methyldienelactone <=> 3-Chloro-2-methylmaleylacetate. 3-Chloro-2-methyldienelactone + H2O <=> 3-Chloro-2-methylmaleylacetate (R09220, EC 3.1.1.45). Catalysed by carboxymethylenebutenolidase: DM39_4274, DM39_6278, DM39_6701, DM39_82.
2-Chloro-5-methyl-cis-dienelactone <=> 2-Chloro-5-methylmaleylacetate. 2-Chloro-5-methyl-cis-dienelactone + H2O <=> 2-Chloro-5-methylmaleylacetate (R09222, EC 3.1.1.45). Catalysed by carboxymethylenebutenolidase: DM39_4274, DM39_6278, DM39_6701, DM39_82.
2-Chloro-5-methylmaleylacetate <=> 5-Methylmaleylacetate. 2-Chloro-5-methylmaleylacetate + NADH + H+ <=> 5-Methylmaleylacetate + NAD+ + Hydrochloric acid (R09223, EC 1.3.1.32). Catalysed by maleylacetate reductase: DM39_2006, tfdF, DM39_6780.
5-Methylmaleylacetate <=> 2-Methyl-3-oxoadipate. 5-Methylmaleylacetate + NADH + H+ <=> 2-Methyl-3-oxoadipate + NAD+ (R09224, EC 1.3.1.32). Catalysed by maleylacetate reductase: DM39_2006, tfdF, DM39_6780.
1,2,3-Trihydroxybenzene <=> Phloroglucinol (R04297, EC 5.4.4.9). Catalysed by pyrogallol-phloroglucinol isomerase large subunit: athL (DM39_6342); pyrogallol-phloroglucinol isomerase small subunit: DM39_6343.
Gallate <=> (1E)-4-Oxobut-1-ene-1,2,4-tricarboxylate. Gallate + Oxygen <=> (1E)-4-Oxobut-1-ene-1,2,4-tricarboxylate (R09565, EC 1.13.11.57). Catalysed by gallate dioxygenase: DM39_6585.
(4S)-Limonene-1,2-epoxide <=> (1R,2R,4S)-Limonene-1,2-diol. (4S)-Limonene-1,2-epoxide + H2O <=> (1R,2R,4S)-Limonene-1,2-diol (R09387, EC 3.3.2.8). Catalysed by limonene-1,2-epoxide hydrolase: DM39_4070.
Ethanol <=> Acetaldehyde. Ethanol + Ubiquinone <=> Acetaldehyde + Ubiquinol (R09479, EC 1.1.5.5). Catalysed by alcohol dehydrogenase (quinone), cytochrome c subunit: DM39_3470, DM39_3646, adhB (DM39_7090).
1D-chiro-Inositol <=> 1-Keto-D-chiro-inositol. 1D-chiro-Inositol + NAD+ <=> 1-Keto-D-chiro-inositol + NADH + H+ (R09951, EC 1.1.1.369). Catalysed by myo-inositol 2-dehydrogenase / D-chiro-inositol 1-dehydrogenase: DM39_1321, DM39_2777, DM39_5866.
1-Keto-D-chiro-inositol <=> 2,4,6/3,5-Pentahydroxycyclohexanone (R09952, EC 5.3.99.11). Catalysed by 2-keto-myo-inositol isomerase: DM39_2775.
5alpha-Androstane-3,17-dione <=> Androstenedione. 5alpha-Androstane-3,17-dione + Acceptor <=> Androstenedione + Reduced acceptor (R01834, EC 1.3.99.5). Catalysed by 3-oxo-5alpha-steroid 4-dehydrogenase: DM39_3421.
5-Androstene-3,17-dione <=> Androstenedione (R09955, EC 5.3.3.1). Catalysed by steroid Delta-isomerase: DM39_5137.
Methanesulfonic acid <=> Sulfite. Methanesulfonic acid + Reduced FMN + Oxygen <=> FMN + Sulfite + H2O + Formaldehyde (R10206, EC 1.14.14.34, 1.14.14.5). Catalysed by FMN reductase: DM39_4256, DM39_5426, msuE (DM39_6659); alkanesulfonate monooxygenase: ssuD (DM39_1470), DM39_3432, DM39_3614, DM39_4610.
Furfural <=> 2-Furoate. Furfural + H2O + Oxygen <=> 2-Furoate + Hydrogen peroxide (R10212). Catalysed by 5-(hydroxymethyl)furfural/furfural oxidase: DM39_4075.
5-Hydroxymethyl-2-furaldehyde <=> 2,5-Furandicarboxylate. 5-Hydroxymethyl-2-furaldehyde + 3 Oxygen + 2 H2O <=> 2,5-Furandicarboxylate + 3 Hydrogen peroxide (R10858, EC 1.1.3.47). Catalysed by 5-(hydroxymethyl)furfural/furfural oxidase: DM39_4075.
beta-L-Fucopyranose <=> L-Fucono-1,5-lactone. beta-L-Fucopyranose + NADP+ <=> L-Fucono-1,5-lactone + NADPH + H+ (R13105, EC 1.1.1.435). Catalysed by L-fucose dehydrogenase: DM39_6870.
3,24-Dioxocholest-4-en-26-oyl-CoA <=> 3-Oxochol-4-en-24-oyl-CoA. 3,24-Dioxocholest-4-en-26-oyl-CoA + CoA <=> 3-Oxochol-4-en-24-oyl-CoA + Propanoyl-CoA (R13467, EC 2.3.1.16). Catalysed by acetyl-CoA acyltransferase: DM39_2810.
3,22-Dioxochol-4-en-24-oyl-CoA <=> 3-Oxopregnene-20-carboxyl-CoA. 3,22-Dioxochol-4-en-24-oyl-CoA + CoA <=> 3-Oxopregnene-20-carboxyl-CoA + Acetyl-CoA (R13471, EC 2.3.1.16). Catalysed by acetyl-CoA acyltransferase: DM39_2810.
(2E)-3-[(3aS,4S,5R,7aS)-5-Hydroxy-7a-methyl-1-oxooctahydro-1H-inden-4-yl]prop-2-enoyl-CoA <=> 3-[(3aS,4S,5R,7aS)-5-Hydroxy-7a-methyl-1-oxooctahydro-1H-inden-4-yl]-3-hydroxypropanoyl-CoA. (2E)-3-[(3aS,4S,5R,7aS)-5-Hydroxy-7a-methyl-1-oxooctahydro-1H-inden-4-yl]prop-2-enoyl-CoA + H2O <=> 3-[(3aS,4S,5R,7aS)-5-Hydroxy-7a-methyl-1-oxooctahydro-1H-inden-4-yl]-3-hydroxypropanoyl-CoA (R13477, EC 4.2.1.-). Catalysed by enoyl-CoA hydratase: DM39_6229.
3-[(3aS,4S,5R,7aS)-5-Hydroxy-7a-methyl-1-oxooctahydro-1H-inden-4-yl]-3-oxopropanoyl-CoA <=> (3aS,4S,5R,7aS)-5-Hydroxy-7a-methyl-1-oxooctahydro-1H-indene-4-carboxyl-CoA + Acetyl-CoA. 3-[(3aS,4S,5R,7aS)-5-Hydroxy-7a-methyl-1-oxooctahydro-1H-inden-4-yl]-3-oxopropanoyl-CoA + CoA <=> (3aS,4S,5R,7aS)-5-Hydroxy-7a-methyl-1-oxooctahydro-1H-indene-4-carboxyl-CoA + Acetyl-CoA (R13479, EC 2.3.1.16). Catalysed by acetyl-CoA acyltransferase: DM39_2810.
(3aS,4S,5R,7aS)-5-Hydroxy-7a-methyl-1-oxooctahydro-1H-indene-4-carboxyl-CoA <=> (7aS)-7a-Methyl-1,5-dioxo-2,3,5,6,7,7a-hexahydro-1H-indene-4-carboxyl-CoA (R13480). Catalysed by hydroxylacyl dehydrogenase: DM39_6228; acyl-CoA dehydrogenase: DM39_6220.
(3R)-2-(2-carboxyethyl)-3-methyl-6-oxocyclohex-1-ene-1-carboxyl-CoA <=> 9-Carboxy-6-methyl-3,7-dioxononanoyl-CoA. (3R)-2-(2-carboxyethyl)-3-methyl-6-oxocyclohex-1-ene-1-carboxyl-CoA + H2O <=> 9-Carboxy-6-methyl-3,7-dioxononanoyl-CoA (R13482, EC 4.1.-.-). Catalysed by COCHEA-CoA hydrolase alpha subunit: DM39_6217; COCHEA-CoA hydrolase beta subunit: DM39_6218.
9-Carboxy-6-methyl-3,7-dioxononanoyl-CoA <=> 7-Carboxy-4-methyl-5-oxoheptanoyl-CoA. 9-Carboxy-6-methyl-3,7-dioxononanoyl-CoA + CoA <=> 7-Carboxy-4-methyl-5-oxoheptanoyl-CoA + Acetyl-CoA (R13483, EC 2.3.1.16). Catalysed by acetyl-CoA acyltransferase: DM39_2810.
4-Nitrobenzoate <=> 4-Hydroxylaminobenzoate. 4-Nitrobenzoate + 2 NADPH + 2 H+ <=> 4-Hydroxylaminobenzoate + 2 NADP+ + H2O (R13557, EC 1.7.1.-). Catalysed by 4-nitrobenzoate reductase: DM39_3144.
Guanidine <=> Carboxyguanidine. ATP + Guanidine + HCO3- <=> ADP + Orthophosphate + Carboxyguanidine (R13626, EC 6.3.4.26). Catalysed by urea/guanidine carboxylase: DM39_3027, uca (DM39_3454).
Carboxyguanidine <=> Urea-1-carboxylate. Carboxyguanidine + H2O <=> Urea-1-carboxylate + Ammonia (R13628, EC 3.5.1.140). Catalysed by carboxyguanidine deiminase: DM39_3452; carboxyguanidine deiminase: DM39_3453.

[Other genes on the map]
DM39_5328: hypothetical protein [K02431; EC 5.1.3.29]
fdx (DM39_2194): ferredoxin, 2Fe-2S type, ISC system [K04755]
sfnG (DM39_6658): dimethyl sulfone monooxygenase SfnG [K17228; EC 1.14.14.35]
DM39_5052: P-hydroxycinnamoyl CoA hydratase/lyase [K18383; EC 4.1.2.61]
DM39_6226: 5OH-HIP-CoA dehydrogenase [K28221; EC 1.3.99.-]
DM39_6225: 3-hydroxyl acyl-CoA dehydrogenase [K28225; EC 1.1.-.-]
DM39_6221: HIEC-CoA hydrolase [K28227; EC 4.1.-.-]
DM39_6222: acyl-CoA dehydrogenase [K28230; EC 1.3.99.-]
DM39_6219: enoyl-CoA hydratase [K28232; EC 4.2.1.-]

[Modules complete in this genome]
Pentose phosphate pathway (Pentose phosphate cycle) (M00004)
Pentose phosphate pathway, oxidative phase, glucose-6P => ribulose-5P (M00006)
Pentose phosphate pathway, non-oxidative phase, fructose-6P => ribose-5P (M00007)
Entner-Doudoroff pathway, glucose-6P => glyceraldehyde-3P + pyruvate (M00008)
Assimilatory sulfate reduction, sulfate => H2S (M00176)
Homoprotocatechuate degradation, homoprotocatechuate => 2-oxohept-3-enedioate (M00533)
Benzene degradation, benzene => catechol (M00548)
Dissimilatory nitrate reduction, nitrate => ammonia (M00530)
Benzoate degradation, benzoate => catechol / methylbenzoate => methylcatechol (M00551)
Nicotinate degradation, nicotinate => fumarate (M00622)
Anthranilate degradation, anthranilate => catechol (M00637)
Catechol ortho-cleavage, catechol => 3-oxoadipate (M00568)
Catechol meta-cleavage, catechol => acetyl-CoA / 4-methylcatechol => propanoyl-CoA (M00569)
CAM (Crassulacean acid metabolism), dark (M00168)
Ectoine degradation, ectoine => aspartate (M00919)
Methylcitrate cycle (M00982)
